iYL1228 (lolmomarchal/BMI_206_project): tRNA charging
Organism: Klebsiella pneumoniae subsp. pneumoniae MGH 78578
22 reactions and 24 genes.

1. Alanyl-tRNA synthetase (__iYL1228__ALATRS)
   L-Alanine + ATP + TRNA(Ala) → L-Alanyl-tRNA(Ala) + AMP + Diphosphate  (cytoplasm)
   Genes: KPN_03029

2. Arginyl-tRNA synthetase (__iYL1228__ARGTRS)
   L-Arginine + ATP + TRNA(Arg) → AMP + L-Arginyl-tRNA(Arg) + Diphosphate  (cytoplasm)
   Genes: KPN_02388

3. Asparaginyl-tRNA synthetase (__iYL1228__ASNTRS)
   L-Asparagine + ATP + TRNA(Asn) → AMP + L-Asparaginyl-tRNA(Asn) + Diphosphate  (cytoplasm)
   Genes: KPN_00961

4. Aspartyl-tRNA synthetase (__iYL1228__ASPTRS)
   L-Aspartate + ATP + TRNA(Asp) → AMP + L-Aspartyl-tRNA(Asp) + Diphosphate  (cytoplasm)
   Genes: KPN_02380

5. Cysteinyl-tRNA synthetase (__iYL1228__CYSTRS)
   ATP + L-Cysteine + TRNA(Cys) → AMP + L-Cysteinyl-tRNA(Cys) + Diphosphate  (cytoplasm)
   Genes: KPN_00482

6. Glutaminyl-tRNA synthetase (__iYL1228__GLNTRS)
   ATP + L-Glutamine + TRNA(Gln) → AMP + L-Glutaminyl-tRNA(Gln) + Diphosphate  (cytoplasm)
   Genes: KPN_00701

7. Glycyl-tRNA synthetase (__iYL1228__GLYTRS)
   ATP + Glycine + TRNA(Gly) → AMP + Glycyl-tRNA(Gly) + Diphosphate  (cytoplasm)
   Genes: KPN_03922 and KPN_03923

8. Histidyl-tRNA synthetase (__iYL1228__HISTRS)
   ATP + L-Histidine + TRNA(His) → AMP + L-Histidyl-tRNA(His) + Diphosphate  (cytoplasm)
   Genes: KPN_02844

9. Isoleucyl-tRNA synthetase (__iYL1228__ILETRS)
   ATP + L-Isoleucine + TRNA(Ile) → AMP + L-Isoleucyl-tRNA(Ile) + Diphosphate  (cytoplasm)
   Genes: KPN_00021

10. Leucyl-tRNA synthetase (__iYL1228__LEUTRS)
   ATP + L-Leucine + TRNA(Leu) → AMP + L-Leucyl-tRNA(Leu) + Diphosphate  (cytoplasm)
   Genes: KPN_00674

11. Lysyl-tRNA synthetase (__iYL1228__LYSTRS)
   ATP + L-Lysine + TRNA(Lys) → AMP + L-Lysine-tRNA (Lys) + Diphosphate  (cytoplasm)
   Genes: KPN_00502 or KPN_03318

12. Methionyl-tRNA synthetase (__iYL1228__METTRS)
   ATP + L-Methionine + TRNA(Met) → AMP + L-Methionyl-tRNA (Met) + Diphosphate  (cytoplasm)
   Genes: KPN_02560

13. Methionyl-tRNA formyltransferase (__iYL1228__FMETTRS)
   10-Formyltetrahydrofolate + L-Methionyl-tRNA (Met) → N-Formylmethionyl-tRNA + H+ + 5,6,7,8-Tetrahydrofolate  (cytoplasm)
   Genes: KPN_03688

14. Phenylalanyl-tRNA synthetase (__iYL1228__PHETRS)
   ATP + L-Phenylalanine + TRNA(Phe) → AMP + L-Phenylalanyl-tRNA(Phe) + Diphosphate  (cytoplasm)
   Genes: KPN_02175 and KPN_02176

15. Prolyl-tRNA synthetase (__iYL1228__PROTRS)
   ATP + L-Proline + TRNA(Pro) → AMP + Diphosphate + L-Prolyl-tRNA(Pro)  (cytoplasm)
   Genes: KPN_00208

16. Seryl-tRNA synthetase (__iYL1228__SERTRS)
   ATP + L-Serine + TRNA(Ser) → AMP + Diphosphate + L-Seryl-tRNA(Ser)  (cytoplasm)
   Genes: KPN_00925

17. Seryl-tRNA synthetase (selenocystein) (__iYL1228__SERTRS2)
   ATP + L-Serine + TRNA(SeCys) → AMP + Diphosphate + L-Seryl-tRNA(Sec)  (cytoplasm)
   Genes: KPN_00925

18. selenocysteine synthase (__iYL1228__SELCYSS)
   Selenophosphate + L-Seryl-tRNA(Sec) → H+ + Phosphate + L-Selenocysteinyl-tRNA(Sec)  (cytoplasm)
   Genes: KPN_03939

19. Threonyl-tRNA synthetase (__iYL1228__THRTRS)
   ATP + L-Threonine + TRNA(Thr) → AMP + Diphosphate + L-Threonyl-tRNA(Thr)  (cytoplasm)
   Genes: KPN_02180

20. Tryptophanyl-tRNA synthetase (__iYL1228__TRPTRS)
   ATP + TRNA(Trp) + L-Tryptophan → AMP + Diphosphate + L-Tryptophanyl-tRNA(Trp)  (cytoplasm)
   Genes: KPN_03755

21. tyrosyl-tRNA synthetase (__iYL1228__TYRTRS)
   ATP + TRNA(Tyr) + L-Tyrosine → AMP + Diphosphate + L-Tyrosyl-tRNA(Tyr)  (cytoplasm)
   Genes: KPN_01975

22. Valyl-tRNA synthetase (__iYL1228__VALTRS)
   ATP + TRNA(Val) + L-Valine → AMP + Diphosphate + L-Valyl-tRNA(Val)  (cytoplasm)
   Genes: KPN_04663

Genes: KPN_03029, KPN_02388, KPN_00961, KPN_02380, KPN_00482, KPN_03688, KPN_00701, KPN_03922, KPN_03923, KPN_02844, KPN_00021, KPN_00674, KPN_00502, KPN_03318, KPN_02560, KPN_02175, KPN_02176, KPN_00208, KPN_03939, KPN_00925, KPN_02180, KPN_03755, KPN_01975, KPN_04663